sulfide oxidation III (to sulfite) in Nostoc punctiforme
Subsystem of Nostoc-punctiforme (paromita98/RECONSTRUCTION-OF-GENOME-SCALE-METABOLIC-MODEL), a genome-scale metabolic model of Nostoc punctiforme. It holds 3 reactions.

reaction | equation | compartment | EC | gene rule | PMID
Sulfur:oxygen oxidoreductase | H2O + O2 + S -> H+ + Sulfite | cytosol | 1.13.11.18 | - | -
S-sulfanylglutathione:oxygen oxidoreductase | H2O + O2 + S-Sulfanylglutathione -> 2 H+ + GSH + Sulfite | cytosol | 1.13.11.18 | - | -
R08677 | H+ + GSH + S <-> S-Sulfanylglutathione | cytosol | 1.13.11.18 | - | -